# Biosynthesis of secondary metabolites - Rossellomorea sp. y25 (part 3 of 3)
KEGG pathway ross01110
Organism: Rossellomorea sp. y25 (Prokaryotes > Bacteria > Bacilli > Rossellomorea)
Derived from the reference map by orthology, which does not show that the pathway is active here.

## Further reactions
  Phosphatidate <=> CDP-diacylglycerol. CTP + Phosphatidate <=> Diphosphate + CDP-diacylglycerol (R01799, EC 2.7.7.41). Catalysed by phosphatidate cytidylyltransferase: V2W31_10080.
  Phosphatidate <=> 1-Acyl-sn-glycerol 3-phosphate. Phosphatidate + CoA <=> 1-Acyl-sn-glycerol 3-phosphate + Acyl-CoA (R02241, EC 2.3.1.51). Catalysed by 1-acyl-sn-glycerol-3-phosphate acyltransferase: V2W31_14220.
  1,2-Diacyl-sn-glycerol <=> Phosphatidate. ATP + 1,2-Diacyl-sn-glycerol <=> ADP + Phosphatidate (R02240, EC 2.7.1.107). Catalysed by diacylglycerol kinase (ATP): V2W31_01955.
  ADP <=> ATP. ATP + NDP <=> ADP + Nucleoside triphosphate (R00331, EC 2.7.4.6). Catalysed by nucleoside-diphosphate kinase: ndk (V2W31_14125).
  L-Ornithine <=> L-Glutamate 5-semialdehyde. L-Ornithine + 2-Oxoglutarate <=> L-Glutamate 5-semialdehyde + L-Glutamate (R00667, EC 2.6.1.13). Catalysed by ornithine--oxo-acid transaminase: V2W31_18875.
  L-Glutamate 5-semialdehyde <=> L-Glutamyl 5-phosphate. L-Glutamate 5-semialdehyde + Orthophosphate + NADP+ <=> L-Glutamyl 5-phosphate + NADPH + H+ (R03313, EC 1.2.1.41). Catalysed by glutamate-5-semialdehyde dehydrogenase: V2W31_12645.
  N-Acetyl-L-glutamate 5-semialdehyde <=> N-Acetyl-L-glutamate 5-phosphate. N-Acetyl-L-glutamate 5-semialdehyde + Orthophosphate + NADP+ <=> N-Acetyl-L-glutamate 5-phosphate + NADPH + H+ (R03443, EC 1.2.1.38). Catalysed by N-acetyl-gamma-glutamyl-phosphate reductase: argC (V2W31_01840).
  S-Adenosylmethioninamine + Putrescine <=> Spermidine. S-Adenosylmethioninamine + Putrescine <=> 5'-Methylthioadenosine + Spermidine (R01920, EC 2.5.1.16). Catalysed by spermidine synthase: speE (V2W31_22290).
  sn-Glycerol 3-phosphate <=> Glycerone phosphate. sn-Glycerol 3-phosphate + NAD+ <=> Glycerone phosphate + NADH + H+ (R00842, EC 1.1.1.94). Catalysed by glycerol-3-phosphate dehydrogenase (NAD(P)+): V2W31_14180.
  sn-Glycerol 3-phosphate <=> Glycerone phosphate. sn-Glycerol 3-phosphate + NADP+ <=> Glycerone phosphate + NADPH + H+ (R00844, EC 1.1.1.94). Catalysed by glycerol-3-phosphate dehydrogenase (NAD(P)+): V2W31_14180.
  sn-Glycerol 3-phosphate <=> Glycerone phosphate. sn-Glycerol 3-phosphate + FAD <=> Glycerone phosphate + FADH2 (R00848, EC 1.1.5.3). Catalysed by glycerol-3-phosphate dehydrogenase: V2W31_11905.
  sn-Glycerol 3-phosphate <=> 1-Acyl-sn-glycerol 3-phosphate. Acyl phosphate + sn-Glycerol 3-phosphate <=> 1-Acyl-sn-glycerol 3-phosphate + Orthophosphate (R12241, EC 2.3.1.275). Catalysed by acyl phosphate:glycerol-3-phosphate acyltransferase: V2W31_10765, plsY (V2W31_12095).
  D-Ribulose 5-phosphate <=> D-Xylulose 5-phosphate (R01529, EC 5.1.3.1). Catalysed by ribulose-phosphate 3-epimerase: rpe (V2W31_09695).
  2-Polyprenyl-6-methoxy-1,4-benzoquinone <=> 2-Polyprenyl-3-methyl-6-methoxy-1,4-benzoquinone. 2-Polyprenyl-6-methoxy-1,4-benzoquinone + S-Adenosyl-L-methionine <=> 2-Polyprenyl-3-methyl-6-methoxy-1,4-benzoquinone + S-Adenosyl-L-homocysteine (R08774). Catalysed by demethylmenaquinone methyltransferase / 2-methoxy-6-polyprenyl-1,4-benzoquinol methylase: V2W31_14135.
  D-Fructose 6-phosphate <=> D-Fructose 1,6-bisphosphate. ATP + D-Fructose 6-phosphate <=> ADP + D-Fructose 1,6-bisphosphate (R00756, EC 2.7.1.11). Catalysed by 6-phosphofructokinase 1: pfkA (V2W31_16960).
  D-Fructose 1,6-bisphosphate <=> Glycerone phosphate + D-Glyceraldehyde 3-phosphate (R01068, EC 4.1.2.13). Catalysed by fructose-bisphosphate aldolase, class II: fdaB (V2W31_22180).
  D-Glyceraldehyde 3-phosphate <=> Glycerone phosphate (R01015, EC 5.3.1.1). Catalysed by triosephosphate isomerase (TIM): tpiA (V2W31_19895).
  D-Glyceraldehyde 3-phosphate <=> 3-Phospho-D-glyceroyl phosphate. D-Glyceraldehyde 3-phosphate + Orthophosphate + NAD+ <=> 3-Phospho-D-glyceroyl phosphate + NADH + H+ (R01061, EC 1.2.1.12, 1.2.1.59). Catalysed by glyceraldehyde 3-phosphate dehydrogenase (phosphorylating): gap (V2W31_19905); glyceraldehyde-3-phosphate dehydrogenase (NAD(P)+) (phosphorylating): V2W31_16870.
  D-Glyceraldehyde 3-phosphate <=> 3-Phospho-D-glyceroyl phosphate. D-Glyceraldehyde 3-phosphate + Orthophosphate + NADP+ <=> 3-Phospho-D-glyceroyl phosphate + NADPH + H+ (R01063, EC 1.2.1.59). Catalysed by glyceraldehyde-3-phosphate dehydrogenase (NAD(P)+) (phosphorylating): V2W31_16870.
  D-Glyceraldehyde 3-phosphate + D-Fructose 6-phosphate <=> D-Erythrose 4-phosphate + D-Xylulose 5-phosphate. D-Fructose 6-phosphate + D-Glyceraldehyde 3-phosphate <=> D-Erythrose 4-phosphate + D-Xylulose 5-phosphate (R01067, EC 2.2.1.1). Catalysed by transketolase: tkt (V2W31_10510).
  D-Glyceraldehyde 3-phosphate + Sedoheptulose 7-phosphate <=> D-Xylulose 5-phosphate + D-Ribose 5-phosphate. Sedoheptulose 7-phosphate + D-Glyceraldehyde 3-phosphate <=> D-Ribose 5-phosphate + D-Xylulose 5-phosphate (R01641, EC 2.2.1.1). Catalysed by transketolase: tkt.
  D-Ribose 5-phosphate <=> 5-Phospho-alpha-D-ribose 1-diphosphate. ATP + D-Ribose 5-phosphate <=> AMP + 5-Phospho-alpha-D-ribose 1-diphosphate (R01049, EC 2.7.6.1). Catalysed by ribose-phosphate pyrophosphokinase: V2W31_00330.
  D-Ribose 5-phosphate <=> D-Ribulose 5-phosphate (R01056, EC 5.3.1.6). Catalysed by ribose 5-phosphate isomerase B: rpiB (V2W31_22095).
  D-Glyceraldehyde 3-phosphate + Sedoheptulose 7-phosphate <=> D-Erythrose 4-phosphate + D-Fructose 6-phosphate. Sedoheptulose 7-phosphate + D-Glyceraldehyde 3-phosphate <=> D-Erythrose 4-phosphate + D-Fructose 6-phosphate (R08575, EC 2.2.1.2). Catalysed by transaldolase: fsa (V2W31_22175).
  D-Fructose 6-phosphate <=> D-Fructose 1,6-bisphosphate. D-Fructose 1,6-bisphosphate + H2O <=> D-Fructose 6-phosphate + Orthophosphate (R00762, EC 3.1.3.11). Catalysed by fructose-1,6-bisphosphatase II: glpX (V2W31_22165).
  2-Oxoadipate <=> Glutaryl-CoA. 2-Oxoadipate + CoA + NAD+ <=> Glutaryl-CoA + CO2 + NADH + H+ (R01933, EC 1.2.1.-). Catalysed by dihydrolipoyl dehydrogenase: lpdA; 2-oxoglutarate dehydrogenase E2 component (dihydrolipoamide succinyltransferase): odhB.
  Indole <=> L-Tryptophan. L-Serine + Indole <=> L-Tryptophan + H2O (R00674, EC 4.2.1.20). Catalysed by tryptophan synthase alpha chain: trpA; tryptophan synthase beta chain: trpB.
  S-Adenosyl-L-methionine <=> S-Adenosylmethioninamine. S-Adenosyl-L-methionine + H+ <=> S-Adenosylmethioninamine + CO2 (R00178, EC 4.1.1.50). Catalysed by S-adenosylmethionine decarboxylase: speD (V2W31_12435), speD (V2W31_16865).
  2,3,4,5-Tetrahydrodipicolinate <=> N-Acetyl-L-2-amino-6-oxopimelate. 2,3,4,5-Tetrahydrodipicolinate + Acetyl-CoA + H2O <=> N-Acetyl-L-2-amino-6-oxopimelate + CoA (R04364, EC 2.3.1.89). Catalysed by tetrahydrodipicolinate N-acetyltransferase: dapD (V2W31_08970).
  L-Arginine <=> Urea + L-Ornithine. L-Arginine + H2O <=> L-Ornithine + Urea (R00551, EC 3.5.3.1). Catalysed by arginase: rocF (V2W31_01010).
  L-Arginine <=> Agmatine. L-Arginine <=> Agmatine + CO2 (R00566, EC 4.1.1.19). Catalysed by arginine decarboxylase: V2W31_09125.
  Agmatine <=> Putrescine. Agmatine + H2O <=> Putrescine + Urea (R01157, EC 3.5.3.11). Catalysed by agmatinase: speB (V2W31_22285).
  Propanoyl-CoA <=> (S)-Methylmalonyl-CoA. ATP + Propanoyl-CoA + HCO3- <=> ADP + Orthophosphate + (S)-Methylmalonyl-CoA (R01859, EC 6.4.1.3). Catalysed by propionyl-CoA carboxylase beta subunit: V2W31_14715.
  Prephenate <=> 3-(4-Hydroxyphenyl)pyruvate. Prephenate + NAD+ <=> 3-(4-Hydroxyphenyl)pyruvate + CO2 + NADH + H+ (R01728, EC 1.3.1.12). Catalysed by prephenate dehydrogenase: V2W31_14095.
  Isocitrate <=> Oxalosuccinate. Isocitrate + NADP+ <=> Oxalosuccinate + NADPH + H+ (R01899, EC 1.1.1.42). Catalysed by isocitrate dehydrogenase: icd (V2W31_16930).
  Oxalosuccinate <=> 2-Oxoglutarate. Oxalosuccinate <=> 2-Oxoglutarate + CO2 (R00268, EC 1.1.1.42). Catalysed by isocitrate dehydrogenase: icd.
  (S)-Malate <=> Oxaloacetate. (S)-Malate + Quinone <=> Oxaloacetate + Hydroquinone (R00361, EC 1.1.5.4). Catalysed by malate dehydrogenase (quinone): V2W31_22810.
  (S)-Malate <=> Fumarate. (S)-Malate <=> Fumarate + H2O (R01082, EC 4.2.1.2). Catalysed by fumarate hydratase, class I: V2W31_03210; fumarate hydratase, class II: fumC (V2W31_07395).
  D-Glucose 1-phosphate <=> alpha-D-Glucose 6-phosphate (R00959, EC 5.4.2.2). Catalysed by phosphoglucomutase: V2W31_07130.
  alpha-D-Glucose 6-phosphate <=> beta-D-Glucose 6-phosphate (R02739, EC 5.3.1.9). Catalysed by glucose-6-phosphate isomerase: V2W31_18850.
  beta-D-Glucose 6-phosphate <=> D-Glucono-1,5-lactone 6-phosphate. beta-D-Glucose 6-phosphate + NADP+ <=> D-Glucono-1,5-lactone 6-phosphate + NADPH + H+ (R02736, EC 1.1.1.363, 1.1.1.49). Catalysed by glucose-6-phosphate 1-dehydrogenase: zwf (V2W31_14670).
  6-Phospho-D-gluconate <=> D-Ribulose 5-phosphate. 6-Phospho-D-gluconate + NADP+ <=> D-Ribulose 5-phosphate + CO2 + NADPH + H+ (R01528, EC 1.1.1.44). Catalysed by 6-phosphogluconate dehydrogenase: gndA (V2W31_08515), gndA (V2W31_14695).
  6-Phospho-D-gluconate <=> D-Ribulose 5-phosphate. 6-Phospho-D-gluconate + NAD+ <=> D-Ribulose 5-phosphate + CO2 + NADH + H+ (R10221, EC 1.1.1.343). Catalysed by 6-phosphogluconate dehydrogenase: gndA.
  beta-D-Glucose 6-phosphate <=> D-Glucono-1,5-lactone 6-phosphate. beta-D-Glucose 6-phosphate + NAD+ <=> D-Glucono-1,5-lactone 6-phosphate + NADH + H+ (R10907, EC 1.1.1.363). Catalysed by glucose-6-phosphate 1-dehydrogenase: zwf.
  alpha-D-Glucose 6-phosphate <=> beta-D-Fructose 6-phosphate (R02740, EC 5.3.1.9). Catalysed by glucose-6-phosphate isomerase: V2W31_18850.
  alpha-D-Glucose 6-phosphate <=> D-Fructose 6-phosphate (R13199, EC 5.3.1.9). Catalysed by glucose-6-phosphate isomerase: V2W31_18850.
  D-Glucose 1-phosphate <=> D-Glucose 6-phosphate (R08639, EC 5.4.2.2). Catalysed by phosphoglucomutase: V2W31_07130.
  D-Glucose 6-phosphate <=> D-Glucose. ATP + D-Glucose <=> ADP + D-Glucose 6-phosphate (R00299, EC 2.7.1.2). Catalysed by glucokinase: V2W31_15150, V2W31_21390, V2W31_21485, V2W31_21510.
  D-Gluconic acid <=> 6-Phospho-D-gluconate. ATP + D-Gluconic acid <=> ADP + 6-Phospho-D-gluconate (R01737, EC 2.7.1.12). Catalysed by gluconokinase: gntK (V2W31_02560).
  D-Glucose 6-phosphate <=> D-Fructose 6-phosphate (R00771, EC 5.3.1.9). Catalysed by glucose-6-phosphate isomerase: V2W31_18850.
  1D-myo-Inositol 3-phosphate <=> myo-Inositol. 1D-myo-Inositol 3-phosphate + H2O <=> myo-Inositol + Orthophosphate (R01187, EC 3.1.3.25). Catalysed by myo-inositol-1(or 4)-monophosphatase: V2W31_09155.
  Starch <=> D-Glucose 1-phosphate. Starch + Orthophosphate <=> Amylose + D-Glucose 1-phosphate (R02111, EC 2.4.1.1). Catalysed by glycogen phosphorylase: V2W31_18575; pullulanase: pulA (V2W31_18225).
  Starch <=> Maltose + Dextrin. Starch <=> Dextrin + Maltose (R02112, EC 3.2.1.133). Catalysed by cyclomaltodextrinase / maltogenic alpha-amylase / neopullulanase: V2W31_08065, V2W31_17840.
  Maltodextrin <=> Maltose. Maltodextrin + H2O <=> Maltose (R11262, EC 3.2.1.133). Catalysed by cyclomaltodextrinase / maltogenic alpha-amylase / neopullulanase: V2W31_08065, V2W31_17840.
  L-Homoserine <=> O-Succinyl-L-homoserine. Succinyl-CoA + L-Homoserine <=> CoA + O-Succinyl-L-homoserine (R01777, EC 2.3.1.46). Catalysed by homoserine O-acetyltransferase/O-succinyltransferase: V2W31_20210.
  O-Succinyl-L-homoserine <=> Succinate + L-Cystathionine. O-Succinyl-L-homoserine + L-Cysteine <=> L-Cystathionine + Succinate (R03260, EC 2.5.1.48). Catalysed by cystathionine gamma-synthase: V2W31_10675.
  Succinate <=> Succinyl-CoA. ATP + Succinate + CoA <=> ADP + Orthophosphate + Succinyl-CoA (R00405, EC 6.2.1.5). Catalysed by succinyl-CoA synthetase alpha subunit: sucD (V2W31_09850); succinyl-CoA synthetase beta subunit: sucC (V2W31_09845).
  Succinate <=> Fumarate. Quinone + Succinate <=> Hydroquinone + Fumarate (R02164, EC 1.3.5.1). Catalysed by succinate dehydrogenase flavoprotein subunit: sdhA (V2W31_16645); succinate dehydrogenase iron-sulfur subunit: sdhB (V2W31_16640); succinate dehydrogenase cytochrome b subunit: V2W31_16650.
  L-Threonine <=> 2-Oxobutanoate. L-Threonine <=> 2-Oxobutanoate + Ammonia (R00996, EC 4.3.1.19). Catalysed by threonine dehydratase: ilvA.
  Penicillin <=> 6-Aminopenicillanate. Penicillin + H2O <=> Carboxylate + 6-Aminopenicillanate (R02170, EC 3.5.1.11). Catalysed by penicillin G amidase: V2W31_10445.
  Fe-coproporphyrin III <=> Coproporphyrin III. Fe-coproporphyrin III + 2 H+ <=> Coproporphyrin III + Fe2+ (R11329, EC 4.99.1.9). Catalysed by protoporphyrin/coproporphyrin ferrochelatase: hemH.
  Aminofructose 6-phosphate <=> Iminoerythrose 4-phosphate. Aminofructose 6-phosphate + D-Ribose 5-phosphate <=> Iminoerythrose 4-phosphate + Sedoheptulose 7-phosphate (R06590, EC 2.2.1.1). Catalysed by transketolase: tkt.
  4,4'-Diaponeurosporene <=> 4,4'-Diaponeurosporenic acid. 4,4'-Diaponeurosporene + 3 Reduced acceptor + 3 Oxygen <=> 4,4'-Diaponeurosporenic acid + 3 Acceptor + 4 H2O (R07654). Catalysed by diapolycopene oxygenase: crtI.
  4,4'-Diapolycopene <=> 4,4'-Diapolycopenedial. 4,4'-Diapolycopene + 4 Reduced acceptor + 4 Oxygen <=> 4,4'-Diapolycopenedial + 4 Acceptor + 6 H2O (R09671, EC 1.14.99.44). Catalysed by diapolycopene oxygenase: crtI.
  AMP <=> ADP. ATP + AMP <=> 2 ADP (R00127, EC 2.7.4.3). Catalysed by adenylate kinase: V2W31_00840.
  IMP <=> 1-(5'-Phosphoribosyl)-5-formamido-4-imidazolecarboxamide. IMP + H2O <=> 1-(5'-Phosphoribosyl)-5-formamido-4-imidazolecarboxamide (R01127, EC 3.5.4.10). Catalysed by phosphoribosylaminoimidazolecarboxamide formyltransferase / IMP cyclohydrolase: purH (V2W31_01770).
  IMP <=> Xanthosine 5'-phosphate. IMP + NAD+ + H2O <=> Xanthosine 5'-phosphate + NADH + H+ (R01130, EC 1.1.1.205). Catalysed by IMP dehydrogenase: guaB (V2W31_00080).
  Xanthosine 5'-phosphate <=> Xanthine. Xanthosine 5'-phosphate + Diphosphate <=> Xanthine + 5-Phospho-alpha-D-ribose 1-diphosphate (R02142, EC 2.4.2.22, 2.4.2.8). Catalysed by hypoxanthine phosphoribosyltransferase: hpt (V2W31_00430); xanthine phosphoribosyltransferase: V2W31_12200.
  Xanthosine 5'-phosphate <=> Xanthosine. Xanthosine 5'-phosphate + H2O <=> Xanthosine + Orthophosphate (R02719, EC 3.1.3.5). Catalysed by 2',3'-cyclic-nucleotide 2'-phosphodiesterase / 3'-nucleotidase / 5'-nucleotidase: V2W31_05805, V2W31_20725.
  Xanthosine <=> Xanthine. Xanthosine + H2O <=> Xanthine + D-Ribose (R02143, EC 3.2.2.1). Catalysed by purine nucleosidase: V2W31_03420, V2W31_11650, V2W31_13620.
  Xanthosine <=> Xanthine. Xanthosine + Orthophosphate <=> Xanthine + alpha-D-Ribose 1-phosphate (R02297, EC 2.4.2.1). Catalysed by purine-nucleoside phosphorylase: V2W31_14495; purine-nucleoside phosphorylase: deoD (V2W31_13480).
  L-Asparagine <=> L-Aspartate. L-Asparagine + H2O <=> L-Aspartate + Ammonia (R00485, EC 3.5.1.1). Catalysed by L-asparaginase: V2W31_14260.
  Sulfate <=> Adenylyl sulfate. ATP + Sulfate <=> Diphosphate + Adenylyl sulfate (R00529, EC 2.7.7.4). Catalysed by sulfate adenylyltransferase: sat (V2W31_12235).
  L-Asparagine <=> L-Aspartate. ATP + L-Aspartate + L-Glutamine + H2O <=> AMP + Diphosphate + L-Asparagine + L-Glutamate (R00578, EC 6.3.5.4). Catalysed by asparagine synthase (glutamine-hydrolysing): asnB (V2W31_08030).
  N-Acetylornithine <=> L-Ornithine. N-Acetylornithine + H2O <=> Acetate + L-Ornithine (R00669, EC 3.5.1.16). Catalysed by acetylornithine deacetylase: V2W31_13550.
  (S)-Lactate <=> Pyruvate. (S)-Lactate + NAD+ <=> Pyruvate + NADH + H+ (R00703, EC 1.1.1.27). Catalysed by L-lactate dehydrogenase: V2W31_07000.
  Ethanol <=> Acetaldehyde. Ethanol + NAD+ <=> Acetaldehyde + NADH + H+ (R00754, EC 1.1.1.1). Catalysed by S-(hydroxymethyl)glutathione dehydrogenase / alcohol dehydrogenase: V2W31_04675.
  5-Phosphoribosylamine <=> 5-Phospho-alpha-D-ribose 1-diphosphate. 5-Phosphoribosylamine + Diphosphate + L-Glutamate <=> L-Glutamine + 5-Phospho-alpha-D-ribose 1-diphosphate + H2O (R01072, EC 2.4.2.14). Catalysed by amidophosphoribosyltransferase: purF (V2W31_01755).
  L-Leucine <=> 4-Methyl-2-oxopentanoate. L-Leucine + H2O + NAD+ <=> 4-Methyl-2-oxopentanoate + Ammonia + NADH + H+ (R01088, EC 1.4.1.9). Catalysed by leucine dehydrogenase: bcd.
  L-Leucine <=> 4-Methyl-2-oxopentanoate. L-Leucine + 2-Oxoglutarate <=> 4-Methyl-2-oxopentanoate + L-Glutamate (R01090, EC 2.6.1.42). Catalysed by branched-chain amino acid aminotransferase: ilvE.
  Butanoyl-CoA <=> Crotonoyl-CoA. Butanoyl-CoA + FAD <=> FADH2 + Crotonoyl-CoA (R01175, EC 1.3.8.1, 1.3.8.7). Catalysed by butyryl-CoA dehydrogenase: V2W31_22235; acyl-CoA dehydrogenase: V2W31_12270, V2W31_12310.
  beta-D-Glucose <=> beta-D-Glucose 6-phosphate. ATP + beta-D-Glucose <=> ADP + beta-D-Glucose 6-phosphate (R01600, EC 2.7.1.2). Catalysed by glucokinase: V2W31_15150, V2W31_21390, V2W31_21485, V2W31_21510.
  Apo-[acyl-carrier protein] <=> Acyl-carrier protein. CoA + Apo-[acyl-carrier protein] <=> Adenosine 3',5'-bisphosphate + Acyl-carrier protein (R01625, EC 2.7.8.7). Catalysed by holo-[acyl-carrier protein] synthase: acpS (V2W31_01320).
  alpha-D-Glucose <=> alpha-D-Glucose 6-phosphate. ATP + alpha-D-Glucose <=> ADP + alpha-D-Glucose 6-phosphate (R01786, EC 2.7.1.2). Catalysed by glucokinase: V2W31_15150, V2W31_21390, V2W31_21485, V2W31_21510.
  N-Acetylornithine <=> N-Acetyl-L-glutamate 5-semialdehyde. N-Acetylornithine + 2-Oxoglutarate <=> N-Acetyl-L-glutamate 5-semialdehyde + L-Glutamate (R02283, EC 2.6.1.11). Catalysed by acetylornithine/N-succinyldiaminopimelate aminotransferase: V2W31_01855.
  Prunasin <=> Mandelonitrile. Prunasin + H2O <=> Mandelonitrile + D-Glucose (R02558, EC 3.2.1.21). Catalysed by beta-glucosidase: bglX; beta-glucosidase: V2W31_02640.
  N6-Acetyl-LL-2,6-diaminoheptanedioate <=> LL-2,6-Diaminoheptanedioate. N6-Acetyl-LL-2,6-diaminoheptanedioate + H2O <=> Acetate + LL-2,6-Diaminoheptanedioate (R02733, EC 3.5.1.47). Catalysed by N-acetyldiaminopimelate deacetylase: V2W31_08975.
  Prunasin <=> Amygdalin. Prunasin + D-Glucose <=> Amygdalin + H2O (R02985, EC 3.2.1.21). Catalysed by beta-glucosidase: bglX; beta-glucosidase: V2W31_02640.
  (S)-3-Hydroxybutanoyl-CoA <=> Crotonoyl-CoA. (S)-3-Hydroxybutanoyl-CoA <=> Crotonoyl-CoA + H2O (R03026, EC 4.2.1.150, 4.2.1.17). Catalysed by enoyl-CoA hydratase: V2W31_02300; short-chain-enoyl-CoA hydratase: V2W31_07795.
  (S)-2-Methylbutanoyl-CoA <=> 2-Methylbut-2-enoyl-CoA. (S)-2-Methylbutanoyl-CoA + Acceptor <=> 2-Methylbut-2-enoyl-CoA + Reduced acceptor (R03172, EC 1.3.8.1, 1.3.8.7). Catalysed by butyryl-CoA dehydrogenase: V2W31_22235; acyl-CoA dehydrogenase: V2W31_12270, V2W31_12310.
  Links (S)-2-Methylbutanoyl-CoA and CoA. (S)-2-Methylbutanoyl-CoA + Enzyme N6-(dihydrolipoyl)lysine <=> CoA + [Dihydrolipoyllysine-residue (2-methylpropanoyl)transferase] S-(2-methylbutanoyl)dihydrolipoyllysine (R03174, EC 2.3.1.168). Catalysed by 2-oxoisovalerate dehydrogenase E2 component (dihydrolipoyl transacylase): V2W31_14780.
  5-Phosphoribosylamine <=> 5'-Phosphoribosylglycinamide. ATP + 5-Phosphoribosylamine + Glycine <=> ADP + Orthophosphate + 5'-Phosphoribosylglycinamide (R04144, EC 6.3.4.13). Catalysed by phosphoribosylamine---glycine ligase: purD (V2W31_01775).
  5'-Phosphoribosylglycinamide <=> 5'-Phosphoribosyl-N-formylglycinamide. 10-Formyltetrahydrofolate + 5'-Phosphoribosylglycinamide <=> Tetrahydrofolate + 5'-Phosphoribosyl-N-formylglycinamide (R04325, EC 2.1.2.2). Catalysed by phosphoribosylglycinamide formyltransferase 1: purN (V2W31_01765).
  5'-Phosphoribosyl-N-formylglycinamide <=> 2-(Formamido)-N1-(5'-phosphoribosyl)acetamidine. ATP + 5'-Phosphoribosyl-N-formylglycinamide + L-Glutamine + H2O <=> ADP + Orthophosphate + 2-(Formamido)-N1-(5'-phosphoribosyl)acetamidine + L-Glutamate (R04463, EC 6.3.5.3). Catalysed by phosphoribosylformylglycinamidine synthase subunit PurS: purS (V2W31_01740); phosphoribosylformylglycinamidine synthase subunit PurQ / glutaminase: purQ; phosphoribosylformylglycinamidine synthase subunit PurL: purL (V2W31_01750).
  2-(Formamido)-N1-(5'-phosphoribosyl)acetamidine <=> Aminoimidazole ribotide. ATP + 2-(Formamido)-N1-(5'-phosphoribosyl)acetamidine <=> ADP + Orthophosphate + Aminoimidazole ribotide (R04208, EC 6.3.3.1). Catalysed by phosphoribosylformylglycinamidine cyclo-ligase: purM (V2W31_01760).
  Aminoimidazole ribotide <=> 5-Carboxyamino-1-(5-phospho-D-ribosyl)imidazole. ATP + Aminoimidazole ribotide + HCO3- <=> ADP + Orthophosphate + 5-Carboxyamino-1-(5-phospho-D-ribosyl)imidazole (R07404, EC 6.3.4.18). Catalysed by 5-(carboxyamino)imidazole ribonucleotide synthase: purK (V2W31_01725).
  5-Carboxyamino-1-(5-phospho-D-ribosyl)imidazole <=> 1-(5-Phospho-D-ribosyl)-5-amino-4-imidazolecarboxylate (R07405, EC 5.4.99.18). Catalysed by 5-(carboxyamino)imidazole ribonucleotide mutase: purE (V2W31_01720).
  1-(5-Phospho-D-ribosyl)-5-amino-4-imidazolecarboxylate <=> 1-(5'-Phosphoribosyl)-5-amino-4-(N-succinocarboxamide)-imidazole. ATP + 1-(5-Phospho-D-ribosyl)-5-amino-4-imidazolecarboxylate + L-Aspartate <=> ADP + Orthophosphate + 1-(5'-Phosphoribosyl)-5-amino-4-(N-succinocarboxamide)-imidazole (R04591, EC 6.3.2.6). Catalysed by phosphoribosylaminoimidazole-succinocarboxamide synthase: purC (V2W31_01735).
  1-(5'-Phosphoribosyl)-5-amino-4-(N-succinocarboxamide)-imidazole <=> 1-(5'-Phosphoribosyl)-5-amino-4-imidazolecarboxamide. 1-(5'-Phosphoribosyl)-5-amino-4-(N-succinocarboxamide)-imidazole <=> Fumarate + 1-(5'-Phosphoribosyl)-5-amino-4-imidazolecarboxamide (R04559, EC 4.3.2.2). Catalysed by adenylosuccinate lyase: purB (V2W31_01730).
  1-(5'-Phosphoribosyl)-5-amino-4-imidazolecarboxamide <=> 1-(5'-Phosphoribosyl)-5-formamido-4-imidazolecarboxamide. 10-Formyltetrahydrofolate + 1-(5'-Phosphoribosyl)-5-amino-4-imidazolecarboxamide <=> Tetrahydrofolate + 1-(5'-Phosphoribosyl)-5-formamido-4-imidazolecarboxamide (R04560, EC 2.1.2.3). Catalysed by phosphoribosylaminoimidazolecarboxamide formyltransferase / IMP cyclohydrolase: purH.
  (2S,3S)-3-Hydroxy-2-methylbutanoyl-CoA <=> 2-Methylbut-2-enoyl-CoA. (2S,3S)-3-Hydroxy-2-methylbutanoyl-CoA <=> 2-Methylbut-2-enoyl-CoA + H2O (R04204, EC 4.2.1.17). Catalysed by enoyl-CoA hydratase: V2W31_02300.
  N6-Acetyl-LL-2,6-diaminoheptanedioate <=> N-Acetyl-L-2-amino-6-oxopimelate. N6-Acetyl-LL-2,6-diaminoheptanedioate + 2-Oxoglutarate <=> N-Acetyl-L-2-amino-6-oxopimelate + L-Glutamate (R04467, EC 2.6.1.-). Catalysed by aminotransferase: V2W31_08860.
  2-Octaprenyl-6-methoxy-1,4-benzoquinone <=> 2-Octaprenyl-3-methyl-6-methoxy-1,4-benzoquinone. 2-Octaprenyl-6-methoxy-1,4-benzoquinone + S-Adenosyl-L-methionine <=> 2-Octaprenyl-3-methyl-6-methoxy-1,4-benzoquinone + S-Adenosyl-L-homocysteine (R04990). Catalysed by demethylmenaquinone methyltransferase / 2-methoxy-6-polyprenyl-1,4-benzoquinol methylase: V2W31_14135.
  UDP-glucose <=> D-Glucose 1-phosphate. UTP + D-Glucose 1-phosphate <=> Diphosphate + UDP-glucose (R00289, EC 2.7.7.9). Catalysed by UTP--glucose-1-phosphate uridylyltransferase: galU (V2W31_20615), galU (V2W31_21735).
  D-Fructose <=> D-Fructose 6-phosphate. ATP + D-Fructose <=> ADP + D-Fructose 6-phosphate (R00760, EC 2.7.1.4). Catalysed by fructokinase: V2W31_05240, V2W31_18785, V2W31_21540.
  Sucrose <=> D-Fructose. Sucrose + H2O <=> D-Fructose + D-Glucose (R00801, EC 3.2.1.20, 3.2.1.26). Catalysed by alpha-glucosidase: V2W31_15555; beta-fructofuranosidase: V2W31_18780.
  (S)-3-Methyl-2-oxopentanoic acid + Enzyme N6-(lipoyl)lysine <=> [Dihydrolipoyllysine-residue (2-methylpropanoyl)transferase] S-(2-methylbutanoyl)dihydrolipoyllysine + CO2 (R04225, EC 1.2.4.4). Catalysed by 2-oxoisovalerate dehydrogenase E1 component subunit alpha: V2W31_14790; 2-oxoisovalerate dehydrogenase E1 component subunit beta: V2W31_02370, V2W31_14785.
  Enzyme N6-(dihydrolipoyl)lysine + NAD+ <=> Enzyme N6-(lipoyl)lysine + NADH + H+ (R07618, EC 1.8.1.4). Catalysed by dihydrolipoyl dehydrogenase: lpdA.
  Sinigrin-6-phosphate + H2O <=> Allyl isothiocyanate + Sulfate + D-Glucose 6-phosphate (R13792, EC 3.2.1.86). Catalysed by 6-phospho-beta-glucosidase: V2W31_21595.

## Other genes on the map
  V2W31_02860: nitric oxide synthase oxygenase [K00491; EC 1.14.14.47]
  plsX (V2W31_09745): (GenBank) phosphate acyltransferase PlsX [K03621; EC 2.3.1.274]

## Modules complete in this genome
  Valine/isoleucine biosynthesis, pyruvate => valine / 2-oxobutanoate => isoleucine (M00019)
  Cysteine biosynthesis, serine => cysteine (M00021)
  Shikimate pathway, phosphoenolpyruvate + erythrose-4P => chorismate (M00022)
  Tryptophan biosynthesis, chorismate => tryptophan (M00023)
  Riboflavin biosynthesis, plants and bacteria, GTP => riboflavin/FMN/FAD (M00125)
  C10-C20 isoprenoid biosynthesis, bacteria (M00364)
  Histidine biosynthesis, PRPP => histidine (M00026)
  Glyoxylate cycle (M00012)
  Menaquinone biosynthesis, chorismate (+ polyprenyl-PP) => menaquinol (M00116)
  Pantothenate biosynthesis, valine/L-aspartate => pantothenate (M00119)
  Threonine biosynthesis, aspartate => homoserine => threonine (M00018)
  C5 isoprenoid biosynthesis, non-mevalonate pathway (M00096)
  Leucine biosynthesis, 2-oxoisovalerate => 2-oxoisocaproate (M00432)
  Siroheme biosynthesis, glutamyl-tRNA => siroheme (M00846)
